output_orthofinder_from_CFT073 (PaulineGHG/aucomana): folate transformations II
Organism: an organism or community that the file does not name
5 reactions and 6 genes.

1. 5-methyltetrahydrofolate--homocysteine methyltransferase (HOMOCYSMETB12-RXN)
   L-homocysteine + a 5-methyltetrahydrofolate → L-methionine + a tetrahydrofolate  (cytosol)
   Genes: EC042_4381 and EC042_0756

2. Glycine cleavage system H protein (GCVMULTI-RXN)
   glycine + a tetrahydrofolate + NAD+ ⇌ a 5,10-methylenetetrahydrofolate + ammonium + CO2 + NADH  (cytosol)
   Genes: EC042_3115

3. Serine hydroxymethyltransferase (GLYOHMETRANS-RXN)
   L-serine + a tetrahydrofolate ⇌ a 5,10-methylenetetrahydrofolate + glycine + H2O  (cytosol)
   Genes: EC042_2755

4. Thymidylate synthase (THYMIDYLATESYN-RXN)
   a 5,10-methylenetetrahydrofolate + dUMP → dTMP + a 7,8-dihydrofolate  (cytosol)
   Genes: EC042_3024

5. Dihydrofolate reductase (DIHYDROFOLATEREDUCT-RXN)
   a 7,8-dihydrofolate + NADPH + H+ → a tetrahydrofolate + NADP+  (cytosol)
   Genes: EC042_0050